# Biosynthesis of amino acids - Mergibacter septicus
KEGG pathway msep01230
Organism: Mergibacter septicus (Prokaryotes > Bacteria > other Gammaproteobacteria > Mergibacter)
Genes are placed on KEGG's reference pathway by orthology. The organism may not use every step.
Only part of this genome's gene assignments is listed here.
Class: Pathway map

This map presents a modular architecture of the biosynthesis pathways of twenty amino acids, which may be viewed as consisting of the core part and its extensions. The core part is the KEGG module for conversion of three-carbon compounds from glyceraldehyde-3P to pyruvate, together with the pathways around serine and glycine. This KEGG module is the most conserved one in the KEGG MODULE database and is found in almost all the completely sequenced genomes. The extensions are the pathways containing the reaction modules RM001, RM033, RM032, and RM002 for biosynthesis of branched-chain amino acids (left) and basic amino acids (bottom), and the pathways for biosynthesis of histidine and aromatic amino acids (top right). It is interesting to note that the so-called essential amino acids that cannot be synthesized in human and other organisms generally appear in these extensions. Furthermore, the bottom extension of basic amino acids appears to be most divergent containing multiple pathways for lysine biosynthesis and multiple gene sets for arginine biosynthesis.

Valine/isoleucine biosynthesis, pyruvate => valine / 2-oxobutanoate => isoleucine (module M00019, complete in this genome):
1. Pyruvate => (S)-2-Acetolactate. (S)-2-Acetolactate + CO2 <=> 2 Pyruvate (R00226, EC 2.2.1.6). Catalysed by acetolactate synthase I/II/III large subunit: CEP49_01850, CEP49_02990; acetolactate synthase I/III small subunit: CEP49_01845; acetolactate synthase II small subunit: CEP49_02985.
2. (S)-2-Acetolactate <=> 3-Hydroxy-3-methyl-2-oxobutanoic acid (R05071, EC 1.1.1.86). Catalysed by ketol-acid reductoisomerase: CEP49_02040.
3. 3-Hydroxy-3-methyl-2-oxobutanoic acid => (R)-2,3-Dihydroxy-3-methylbutanoate. (R)-2,3-Dihydroxy-3-methylbutanoate + NADP+ <=> 3-Hydroxy-3-methyl-2-oxobutanoic acid + NADPH + H+ (R04440, EC 1.1.1.86). Catalysed by ketol-acid reductoisomerase: CEP49_02040.
  Alternative to steps 2-3: (S)-2-Acetolactate => (R)-2,3-Dihydroxy-3-methylbutanoate. (R)-2,3-Dihydroxy-3-methylbutanoate + NADP+ <=> (S)-2-Acetolactate + NADPH + H+ (R04439, EC 1.1.1.86). Catalysed by ketol-acid reductoisomerase: CEP49_02040.
4. (R)-2,3-Dihydroxy-3-methylbutanoate => 3-Methyl-2-oxobutanoic acid. (R)-2,3-Dihydroxy-3-methylbutanoate <=> 3-Methyl-2-oxobutanoic acid + H2O (R04441, EC 4.2.1.9). Catalysed by dihydroxy-acid dehydratase: CEP49_02980.
5. 3-Methyl-2-oxobutanoic acid <=> L-Valine. L-Valine + 2-Oxoglutarate <=> 3-Methyl-2-oxobutanoic acid + L-Glutamate (R01214, EC 2.6.1.42). Catalysed by branched-chain amino acid aminotransferase: CEP49_03620.
6. New starting compound: 2-Oxobutanoate => (S)-2-Aceto-2-hydroxybutanoate. Pyruvate + 2-Oxobutanoate <=> (S)-2-Aceto-2-hydroxybutanoate + CO2 (R08648, EC 2.2.1.6). Catalysed by acetolactate synthase I/II/III large subunit: CEP49_01850, CEP49_02990; acetolactate synthase I/III small subunit: CEP49_01845; acetolactate synthase II small subunit: CEP49_02985.
7. (S)-2-Aceto-2-hydroxybutanoate <=> (R)-3-Hydroxy-3-methyl-2-oxopentanoate (R05069, EC 1.1.1.86). Catalysed by ketol-acid reductoisomerase: CEP49_02040.
8. (R)-3-Hydroxy-3-methyl-2-oxopentanoate => (R)-2,3-Dihydroxy-3-methylpentanoate. (R)-2,3-Dihydroxy-3-methylpentanoate + NADP+ <=> (R)-3-Hydroxy-3-methyl-2-oxopentanoate + NADPH + H+ (R05068, EC 1.1.1.86). Catalysed by ketol-acid reductoisomerase: CEP49_02040.
9. (R)-2,3-Dihydroxy-3-methylpentanoate => (S)-3-Methyl-2-oxopentanoic acid. (R)-2,3-Dihydroxy-3-methylpentanoate <=> (S)-3-Methyl-2-oxopentanoic acid + H2O (R05070, EC 4.2.1.9). Catalysed by dihydroxy-acid dehydratase: CEP49_02980.
10. (S)-3-Methyl-2-oxopentanoic acid <=> L-Isoleucine. L-Isoleucine + 2-Oxoglutarate <=> (S)-3-Methyl-2-oxopentanoic acid + L-Glutamate (R02199, EC 2.6.1.42). Catalysed by branched-chain amino acid aminotransferase: CEP49_03620.

Lysine biosynthesis, succinyl-DAP pathway, aspartate => lysine (module M00016, complete in this genome):
1. L-Aspartate => 4-Phospho-L-aspartate. ATP + L-Aspartate <=> ADP + 4-Phospho-L-aspartate (R00480, EC 2.7.2.4). Catalysed by aspartate kinase: CEP49_01890; bifunctional aspartokinase / homoserine dehydrogenase 1: CEP49_07195; bifunctional aspartokinase / homoserine dehydrogenase 2: metL (CEP49_03220).
2. 4-Phospho-L-aspartate => L-Aspartate 4-semialdehyde. L-Aspartate 4-semialdehyde + Orthophosphate + NADP+ <=> 4-Phospho-L-aspartate + NADPH + H+ (R02291, EC 1.2.1.11). Catalysed by aspartate-semialdehyde dehydrogenase: asd (CEP49_03995).
3. L-Aspartate 4-semialdehyde => (2S,4S)-4-Hydroxy-2,3,4,5-tetrahydrodipicolinate. L-Aspartate 4-semialdehyde + Pyruvate <=> (2S,4S)-4-Hydroxy-2,3,4,5-tetrahydrodipicolinate + H2O (R10147, EC 4.3.3.7). Catalysed by 4-hydroxy-tetrahydrodipicolinate synthase: CEP49_06550.
4. (2S,4S)-4-Hydroxy-2,3,4,5-tetrahydrodipicolinate => 2,3,4,5-Tetrahydrodipicolinate. 2,3,4,5-Tetrahydrodipicolinate + NAD+ + H2O <=> (2S,4S)-4-Hydroxy-2,3,4,5-tetrahydrodipicolinate + NADH + H+ (R04198, EC 1.17.1.8). Catalysed by 4-hydroxy-tetrahydrodipicolinate reductase: CEP49_03635. Alternatively: 2,3,4,5-Tetrahydrodipicolinate + NADP+ + H2O <=> (2S,4S)-4-Hydroxy-2,3,4,5-tetrahydrodipicolinate + NADPH + H+ (R04199, EC 1.17.1.8). Catalysed by 4-hydroxy-tetrahydrodipicolinate reductase: CEP49_03635.
5. 2,3,4,5-Tetrahydrodipicolinate => N-Succinyl-2-L-amino-6-oxoheptanedioate. Succinyl-CoA + 2,3,4,5-Tetrahydrodipicolinate + H2O <=> CoA + N-Succinyl-2-L-amino-6-oxoheptanedioate (R04365, EC 2.3.1.117). Catalysed by 2,3,4,5-tetrahydropyridine-2,6-dicarboxylate N-succinyltransferase: dapD (CEP49_02895).
6. N-Succinyl-2-L-amino-6-oxoheptanedioate => N-Succinyl-LL-2,6-diaminoheptanedioate. N-Succinyl-LL-2,6-diaminoheptanedioate + 2-Oxoglutarate <=> N-Succinyl-2-L-amino-6-oxoheptanedioate + L-Glutamate (R04475, EC 2.6.1.17). Catalysed by acetylornithine/N-succinyldiaminopimelate aminotransferase: CEP49_03340.
7. N-Succinyl-LL-2,6-diaminoheptanedioate => LL-2,6-Diaminoheptanedioate. N-Succinyl-LL-2,6-diaminoheptanedioate + H2O <=> Succinate + LL-2,6-Diaminoheptanedioate (R02734, EC 3.5.1.18). Catalysed by succinyl-diaminopimelate desuccinylase: dapE (CEP49_03045).
8. LL-2,6-Diaminoheptanedioate <=> meso-2,6-Diaminoheptanedioate (R02735, EC 5.1.1.7). Catalysed by diaminopimelate epimerase: CEP49_01060.
9. meso-2,6-Diaminoheptanedioate => L-Lysine. meso-2,6-Diaminoheptanedioate <=> L-Lysine + CO2 (R00451, EC 4.1.1.20). Catalysed by diaminopimelate decarboxylase: lysA (CEP49_05310).

Methionine biosynthesis, aspartate => homoserine => methionine (module M00017, complete in this genome):
1. L-Aspartate => 4-Phospho-L-aspartate. Reaction R00480 (CEP49_01890, CEP49_07195, metL), as in step 1 of module M00016.
2. 4-Phospho-L-aspartate => L-Aspartate 4-semialdehyde. Reaction R02291 (asd), as in step 2 of module M00016.
3. L-Aspartate 4-semialdehyde => L-Homoserine. L-Homoserine + NAD+ <=> L-Aspartate 4-semialdehyde + NADH + H+ (R01773, EC 1.1.1.3). Catalysed by bifunctional aspartokinase / homoserine dehydrogenase 1: CEP49_07195; bifunctional aspartokinase / homoserine dehydrogenase 2: metL. Alternatively: L-Homoserine + NADP+ <=> L-Aspartate 4-semialdehyde + NADPH + H+ (R01775, EC 1.1.1.3). Catalysed by bifunctional aspartokinase / homoserine dehydrogenase 1: CEP49_07195; bifunctional aspartokinase / homoserine dehydrogenase 2: metL.
4. L-Homoserine => O-Succinyl-L-homoserine. Succinyl-CoA + L-Homoserine <=> CoA + O-Succinyl-L-homoserine (R01777, EC 2.3.1.46). Catalysed by homoserine O-acetyltransferase/O-succinyltransferase: CEP49_02085.
5. O-Succinyl-L-homoserine => L-Cystathionine. O-Succinyl-L-homoserine + L-Cysteine <=> L-Cystathionine + Succinate (R03260, EC 2.5.1.48). Catalysed by cystathionine gamma-synthase: CEP49_06515.
6. From the product of step 3: L-Homoserine => O-Phospho-L-homoserine. ATP + L-Homoserine <=> ADP + O-Phospho-L-homoserine (R01771, EC 2.7.1.39). Catalysed by homoserine kinase: CEP49_07190.
7. O-Phospho-L-homoserine => L-Cystathionine. Reaction R13363.
8. L-Cystathionine => L-Homocysteine. L-Cystathionine + H2O <=> L-Homocysteine + Ammonia + Pyruvate (R01286, EC 4.4.1.13). Catalysed by cysteine-S-conjugate beta-lyase: CEP49_05465.
9. L-Homocysteine => L-Methionine. 5-Methyltetrahydropteroyltri-L-glutamate + L-Homocysteine <=> Tetrahydropteroyltri-L-glutamate + L-Methionine (R04405, EC 2.1.1.14). Catalysed by 5-methyltetrahydropteroyltriglutamate--homocysteine methyltransferase: CEP49_03475.

Histidine biosynthesis, PRPP => histidine (module M00026, complete in this genome):
1. 5-Phospho-alpha-D-ribose 1-diphosphate => 1-(5-Phospho-D-ribosyl)-ATP. 1-(5-Phospho-D-ribosyl)-ATP + Diphosphate <=> ATP + 5-Phospho-alpha-D-ribose 1-diphosphate (R01071, EC 2.4.2.17). Catalysed by ATP phosphoribosyltransferase: CEP49_02750.
2. 1-(5-Phospho-D-ribosyl)-ATP => Phosphoribosyl-AMP. 1-(5-Phospho-D-ribosyl)-ATP + H2O <=> Phosphoribosyl-AMP + Diphosphate (R04035, EC 3.6.1.31). Catalysed by phosphoribosyl-AMP cyclohydrolase / phosphoribosyl-ATP pyrophosphohydrolase: CEP49_02715.
3. Phosphoribosyl-AMP => 5-(5-Phospho-D-ribosylaminoformimino)-1-(5-phosphoribosyl)-imidazole-4-carboxamide. Phosphoribosyl-AMP + H2O <=> 5-(5-Phospho-D-ribosylaminoformimino)-1-(5-phosphoribosyl)-imidazole-4-carboxamide (R04037, EC 3.5.4.19). Catalysed by phosphoribosyl-AMP cyclohydrolase / phosphoribosyl-ATP pyrophosphohydrolase: CEP49_02715.
4. 5-(5-Phospho-D-ribosylaminoformimino)-1-(5-phosphoribosyl)-imidazole-4-carboxamide <=> N-(5'-Phospho-D-1'-ribulosylformimino)-5-amino-1-(5''-phospho-D-ribosyl)-4-imidazolecarboxamide (R04640, EC 5.3.1.16). Catalysed by phosphoribosylformimino-5-aminoimidazole carboxamide ribotide isomerase: hisA (CEP49_02725).
5. N-(5'-Phospho-D-1'-ribulosylformimino)-5-amino-1-(5''-phospho-D-ribosyl)-4-imidazolecarboxamide => D-erythro-1-(Imidazol-4-yl)glycerol 3-phosphate. N-(5'-Phospho-D-1'-ribulosylformimino)-5-amino-1-(5''-phospho-D-ribosyl)-4-imidazolecarboxamide + L-Glutamine <=> D-erythro-1-(Imidazol-4-yl)glycerol 3-phosphate + 1-(5'-Phosphoribosyl)-5-amino-4-imidazolecarboxamide + L-Glutamate (R04558, EC 4.3.2.10). Catalysed by imidazole glycerol-phosphate synthase subunit HisF: hisF (CEP49_02720); imidazole glycerol-phosphate synthase subunit HisH: hisH (CEP49_02730).
6. D-erythro-1-(Imidazol-4-yl)glycerol 3-phosphate => 3-(Imidazol-4-yl)-2-oxopropyl phosphate. D-erythro-1-(Imidazol-4-yl)glycerol 3-phosphate <=> 3-(Imidazol-4-yl)-2-oxopropyl phosphate + H2O (R03457, EC 4.2.1.19). Catalysed by imidazoleglycerol-phosphate dehydratase / histidinol-phosphatase: CEP49_02735.
7. 3-(Imidazol-4-yl)-2-oxopropyl phosphate => L-Histidinol phosphate. L-Histidinol phosphate + 2-Oxoglutarate <=> 3-(Imidazol-4-yl)-2-oxopropyl phosphate + L-Glutamate (R03243, EC 2.6.1.9). Catalysed by histidinol-phosphate aminotransferase: CEP49_02740, CEP49_04920.
8. L-Histidinol phosphate => L-Histidinol. L-Histidinol phosphate + H2O <=> L-Histidinol + Orthophosphate (R03013, EC 3.1.3.15). Catalysed by imidazoleglycerol-phosphate dehydratase / histidinol-phosphatase: CEP49_02735.
9. L-Histidinol => L-Histidinal. L-Histidinol + NAD+ <=> L-Histidinal + NADH + H+ (R03012, EC 1.1.1.23). Catalysed by histidinol dehydrogenase: hisD (CEP49_02745).
10. L-Histidinal => L-Histidine. L-Histidinal + H2O + NAD+ <=> L-Histidine + NADH + H+ (R01163, EC 1.1.1.23). Catalysed by histidinol dehydrogenase: hisD.

Shikimate pathway, phosphoenolpyruvate + erythrose-4P => chorismate (module M00022, complete in this genome):
1. Phosphoenolpyruvate + D-Erythrose 4-phosphate => 2-Dehydro-3-deoxy-D-arabino-heptonate 7-phosphate. Phosphoenolpyruvate + D-Erythrose 4-phosphate + H2O <=> 2-Dehydro-3-deoxy-D-arabino-heptonate 7-phosphate + Orthophosphate (R01826, EC 2.5.1.54). Catalysed by 3-deoxy-7-phosphoheptulonate synthase: CEP49_01040.
2. 2-Dehydro-3-deoxy-D-arabino-heptonate 7-phosphate => 3-Dehydroquinate. 2-Dehydro-3-deoxy-D-arabino-heptonate 7-phosphate <=> 3-Dehydroquinate + Orthophosphate (R03083, EC 4.2.3.4). Catalysed by 3-dehydroquinate synthase: CEP49_01570.
3. 3-Dehydroquinate => 3-Dehydroshikimate. 3-Dehydroquinate <=> 3-Dehydroshikimate + H2O (R03084, EC 4.2.1.10). Catalysed by 3-dehydroquinate dehydratase II: aroQ (CEP49_04265).
4. 3-Dehydroshikimate => Shikimate. Shikimate + NADP+ <=> 3-Dehydroshikimate + NADPH + H+ (R02413, EC 1.1.1.25). Catalysed by shikimate dehydrogenase: CEP49_05575.
5. Shikimate => Shikimate 3-phosphate. ATP + Shikimate <=> ADP + Shikimate 3-phosphate (R02412, EC 2.7.1.71). Catalysed by shikimate kinase: CEP49_01565.
6. Shikimate 3-phosphate => 5-O-(1-Carboxyvinyl)-3-phosphoshikimate. Phosphoenolpyruvate + Shikimate 3-phosphate <=> Orthophosphate + 5-O-(1-Carboxyvinyl)-3-phosphoshikimate (R03460, EC 2.5.1.19). Catalysed by 3-phosphoshikimate 1-carboxyvinyltransferase: aroA (CEP49_04925).
7. 5-O-(1-Carboxyvinyl)-3-phosphoshikimate => Chorismate. 5-O-(1-Carboxyvinyl)-3-phosphoshikimate <=> Chorismate + Orthophosphate (R01714, EC 4.2.3.5). Catalysed by chorismate synthase: CEP49_01135.

Tryptophan biosynthesis, chorismate => tryptophan (module M00023, complete in this genome):
1. Chorismate => Anthranilate. Chorismate + Ammonia <=> Anthranilate + Pyruvate + H2O (R00985, EC 4.1.3.27). Catalysed by anthranilate synthase component I: trpE (CEP49_01490); anthranilate synthase component II: CEP49_01495. Alternatively: Chorismate + L-Glutamine <=> Anthranilate + Pyruvate + L-Glutamate (R00986, EC 4.1.3.27). Catalysed by anthranilate synthase component I: trpE; anthranilate synthase component II: CEP49_01495.
2. Anthranilate => N-(5-Phospho-D-ribosyl)anthranilate. N-(5-Phospho-D-ribosyl)anthranilate + Diphosphate <=> Anthranilate + 5-Phospho-alpha-D-ribose 1-diphosphate (R01073, EC 2.4.2.18). Catalysed by anthranilate phosphoribosyltransferase: trpD (CEP49_01500).
3. N-(5-Phospho-D-ribosyl)anthranilate <=> 1-(2-Carboxyphenylamino)-1-deoxy-D-ribulose 5-phosphate (R03509, EC 5.3.1.24). Catalysed by indole-3-glycerol phosphate synthase / phosphoribosylanthranilate isomerase: CEP49_01505.
4. 1-(2-Carboxyphenylamino)-1-deoxy-D-ribulose 5-phosphate => Indoleglycerol phosphate. 1-(2-Carboxyphenylamino)-1-deoxy-D-ribulose 5-phosphate <=> Indoleglycerol phosphate + CO2 + H2O (R03508, EC 4.1.1.48). Catalysed by indole-3-glycerol phosphate synthase / phosphoribosylanthranilate isomerase: CEP49_01505.
5. Indoleglycerol phosphate => L-Tryptophan. L-Serine + Indoleglycerol phosphate <=> L-Tryptophan + D-Glyceraldehyde 3-phosphate + H2O (R02722, EC 4.2.1.20). Catalysed by tryptophan synthase alpha chain: CEP49_01515; tryptophan synthase beta chain: trpB (CEP49_01510).

Glycolysis, core module involving three-carbon compounds (module M00002, complete in this genome):
1. Glycerone phosphate <=> D-Glyceraldehyde 3-phosphate. D-Glyceraldehyde 3-phosphate <=> Glycerone phosphate (R01015, EC 5.3.1.1). Catalysed by triosephosphate isomerase (TIM): CEP49_04115.
2. D-Glyceraldehyde 3-phosphate <=> 3-Phospho-D-glyceroyl phosphate. D-Glyceraldehyde 3-phosphate + Orthophosphate + NAD+ <=> 3-Phospho-D-glyceroyl phosphate + NADH + H+ (R01061, EC 1.2.1.12). Catalysed by glyceraldehyde 3-phosphate dehydrogenase (phosphorylating): gap (CEP49_01885).
3. 3-Phospho-D-glyceroyl phosphate <=> 3-Phospho-D-glycerate. ATP + 3-Phospho-D-glycerate <=> ADP + 3-Phospho-D-glyceroyl phosphate (R01512, EC 2.7.2.3). Catalysed by phosphoglycerate kinase: pgk (CEP49_04460).
4. 3-Phospho-D-glycerate <=> 2-Phospho-D-glycerate. 2-Phospho-D-glycerate <=> 3-Phospho-D-glycerate (R01518, EC 5.4.2.11). Catalysed by 2,3-bisphosphoglycerate-dependent phosphoglycerate mutase: gpmA (CEP49_05180).
5. 2-Phospho-D-glycerate <=> Phosphoenolpyruvate. 2-Phospho-D-glycerate <=> Phosphoenolpyruvate + H2O (R00658, EC 4.2.1.11). Catalysed by enolase 1/2/3: eno (CEP49_04025).
6. Phosphoenolpyruvate => Pyruvate. ATP + Pyruvate <=> ADP + Phosphoenolpyruvate (R00200, EC 2.7.1.40). Catalysed by pyruvate kinase: pyk (CEP49_02440).

Ornithine biosynthesis, glutamate => ornithine (module M00028, complete in this genome):
1. L-Glutamate => N-Acetyl-L-glutamate. Acetyl-CoA + L-Glutamate <=> CoA + N-Acetyl-L-glutamate (R00259, EC 2.3.1.1). Catalysed by amino-acid N-acetyltransferase: CEP49_06060.
2. N-Acetyl-L-glutamate => N-Acetyl-L-glutamate 5-phosphate. ATP + N-Acetyl-L-glutamate <=> ADP + N-Acetyl-L-glutamate 5-phosphate (R02649, EC 2.7.2.8). Catalysed by acetylglutamate kinase: argB (CEP49_00860).
3. N-Acetyl-L-glutamate 5-phosphate => N-Acetyl-L-glutamate 5-semialdehyde. N-Acetyl-L-glutamate 5-semialdehyde + Orthophosphate + NADP+ <=> N-Acetyl-L-glutamate 5-phosphate + NADPH + H+ (R03443, EC 1.2.1.38). Catalysed by N-acetyl-gamma-glutamyl-phosphate reductase: CEP49_00855.
4. N-Acetyl-L-glutamate 5-semialdehyde => N-Acetylornithine. N-Acetylornithine + 2-Oxoglutarate <=> N-Acetyl-L-glutamate 5-semialdehyde + L-Glutamate (R02283, EC 2.6.1.11). Catalysed by acetylornithine/N-succinyldiaminopimelate aminotransferase: CEP49_03340.
5. N-Acetylornithine => L-Ornithine. N-Acetylornithine + H2O <=> Acetate + L-Ornithine (R00669, EC 3.5.1.16). Catalysed by acetylornithine deacetylase: CEP49_00850.

Pentose phosphate pathway, non-oxidative phase, fructose-6P => ribose-5P (module M00007, complete in this genome):
1. D-Fructose 6-phosphate + D-Glyceraldehyde 3-phosphate <=> D-Erythrose 4-phosphate + D-Xylulose 5-phosphate (R01067, EC 2.2.1.1). Catalysed by transketolase: CEP49_05075, CEP49_05080, tkt (CEP49_05330).
2. D-Erythrose 4-phosphate + D-Fructose 6-phosphate <=> Sedoheptulose 7-phosphate + D-Glyceraldehyde 3-phosphate. Sedoheptulose 7-phosphate + D-Glyceraldehyde 3-phosphate <=> D-Erythrose 4-phosphate + D-Fructose 6-phosphate (R08575, EC 2.2.1.2). Catalysed by transaldolase: tal (CEP49_02930).
3. Sedoheptulose 7-phosphate + D-Glyceraldehyde 3-phosphate <=> D-Ribose 5-phosphate + D-Xylulose 5-phosphate (R01641, EC 2.2.1.1). Catalysed by transketolase: CEP49_05075, CEP49_05080, tkt.
4. D-Xylulose 5-phosphate <=> D-Ribulose 5-phosphate. D-Ribulose 5-phosphate <=> D-Xylulose 5-phosphate (R01529, EC 5.1.3.1). Catalysed by ribulose-phosphate 3-epimerase: CEP49_05435.
5. D-Ribulose 5-phosphate <=> D-Ribose 5-phosphate. D-Ribose 5-phosphate <=> D-Ribulose 5-phosphate (R01056, EC 5.3.1.6). Catalysed by ribose 5-phosphate isomerase A: CEP49_02025.

Serine biosynthesis, glycerate-3P => serine (module M00020, complete in this genome):
1. 3-Phospho-D-glycerate <=> 3-Phosphonooxypyruvate. 3-Phospho-D-glycerate + NAD+ <=> 3-Phosphonooxypyruvate + NADH + H+ (R01513, EC 1.1.1.95). Catalysed by D-3-phosphoglycerate dehydrogenase / 2-oxoglutarate reductase: CEP49_02030.
2. 3-Phosphonooxypyruvate <=> O-Phospho-L-serine. O-Phospho-L-serine + 2-Oxoglutarate <=> 3-Phosphonooxypyruvate + L-Glutamate (R04173, EC 2.6.1.52). Catalysed by phosphoserine aminotransferase: CEP49_04915.
3. O-Phospho-L-serine => L-Serine. O-Phospho-L-serine + H2O <=> L-Serine + Orthophosphate (R00582, EC 3.1.3.3). Catalysed by phosphoserine phosphatase: serB (CEP49_04230).

Citrate cycle, first carbon oxidation, oxaloacetate => 2-oxoglutarate (module M00010, complete in this genome):
1. Oxaloacetate + Acetyl-CoA => Citrate. Citrate + CoA <=> Acetyl-CoA + H2O + Oxaloacetate (R00351, EC 2.3.3.1). Catalysed by citrate synthase: CEP49_01975.
2. Citrate => Isocitrate. Citrate <=> cis-Aconitate + H2O (R01325, EC 4.2.1.3). Catalysed by aconitate hydratase 2 / 2-methylisocitrate dehydratase: acnB (CEP49_04480). Then: Isocitrate <=> cis-Aconitate + H2O (R01900, EC 4.2.1.3). Catalysed by aconitate hydratase 2 / 2-methylisocitrate dehydratase: acnB. Alternatively: Citrate <=> Isocitrate (R01324, EC 4.2.1.3). Catalysed by aconitate hydratase 2 / 2-methylisocitrate dehydratase: acnB.
3. Isocitrate => 2-Oxoglutarate. Isocitrate + NADP+ <=> Oxalosuccinate + NADPH + H+ (R01899, EC 1.1.1.42). Catalysed by isocitrate dehydrogenase: CEP49_04440. Then: Oxalosuccinate <=> 2-Oxoglutarate + CO2 (R00268, EC 1.1.1.42). Catalysed by isocitrate dehydrogenase: CEP49_04440. Alternatively: Isocitrate + NADP+ <=> 2-Oxoglutarate + CO2 + NADPH + H+ (R00267, EC 1.1.1.42). Catalysed by isocitrate dehydrogenase: CEP49_04440.

Proline biosynthesis, glutamate => proline (module M00015, complete in this genome):
1. L-Glutamate => L-Glutamyl 5-phosphate. ATP + L-Glutamate <=> ADP + L-Glutamyl 5-phosphate (R00239, EC 2.7.2.11). Catalysed by glutamate 5-kinase: CEP49_04105.
2. L-Glutamyl 5-phosphate => L-Glutamate 5-semialdehyde. L-Glutamate 5-semialdehyde + Orthophosphate + NADP+ <=> L-Glutamyl 5-phosphate + NADPH + H+ (R03313, EC 1.2.1.41). Catalysed by glutamate-5-semialdehyde dehydrogenase: proA (CEP49_04110).
3. L-Glutamate 5-semialdehyde => (S)-1-Pyrroline-5-carboxylate. L-Glutamate 5-semialdehyde <=> (S)-1-Pyrroline-5-carboxylate + H2O (R03314). Non-enzymatic.
4. (S)-1-Pyrroline-5-carboxylate => L-Proline. L-Proline + NADP+ <=> (S)-1-Pyrroline-5-carboxylate + NADPH + H+ (R01251, EC 1.5.1.2). Catalysed by pyrroline-5-carboxylate reductase: CEP49_06030.

Arginine biosynthesis, ornithine => arginine (module M00844, complete in this genome):
1. Carbamoyl phosphate + L-Ornithine => L-Citrulline. Carbamoyl phosphate + L-Ornithine <=> Orthophosphate + L-Citrulline (R01398, EC 2.1.3.3). Catalysed by ornithine carbamoyltransferase: argF (CEP49_06380).
2. L-Citrulline + L-Aspartate => N-(L-Arginino)succinate. ATP + L-Citrulline + L-Aspartate <=> AMP + Diphosphate + N-(L-Arginino)succinate (R01954, EC 6.3.4.5). Catalysed by argininosuccinate synthase: CEP49_07265.
3. N-(L-Arginino)succinate => L-Arginine + Fumarate. N-(L-Arginino)succinate <=> Fumarate + L-Arginine (R01086, EC 4.3.2.1). Catalysed by argininosuccinate lyase: argH (CEP49_00865).

Phenylalanine biosynthesis, chorismate => phenylpyruvate => phenylalanine (module M00024, partly present):
1. Chorismate <=> Prephenate (R01715, EC 5.4.99.5). Catalysed by chorismate mutase / prephenate dehydratase: CEP49_04580; chorismate mutase / prephenate dehydrogenase: CEP49_03435.
2. Prephenate => Phenylpyruvate. Prephenate <=> Phenylpyruvate + H2O + CO2 (R01373, EC 4.2.1.51). Catalysed by chorismate mutase / prephenate dehydratase: CEP49_04580.
3. Phenylpyruvate => L-Phenylalanine. L-Phenylalanine + 2-Oxoglutarate <=> Phenylpyruvate + L-Glutamate (R00694, EC 2.6.1.1, 2.6.1.9). Catalysed by aspartate aminotransferase: CEP49_02065; histidinol-phosphate aminotransferase: CEP49_02740, CEP49_04920.

Tyrosine biosynthesis, chorismate => HPP => tyrosine (module M00025, partly present):
1. Chorismate => Prephenate. Reaction R01715 (CEP49_04580, CEP49_03435), as in step 1 of module M00024.
2. Prephenate => 3-(4-Hydroxyphenyl)pyruvate. Prephenate + NAD+ <=> 3-(4-Hydroxyphenyl)pyruvate + CO2 + NADH + H+ (R01728, EC 1.3.1.12). Catalysed by chorismate mutase / prephenate dehydrogenase: CEP49_03435.
3. 3-(4-Hydroxyphenyl)pyruvate => L-Tyrosine. L-Tyrosine + 2-Oxoglutarate <=> 3-(4-Hydroxyphenyl)pyruvate + L-Glutamate (R00734, EC 2.6.1.1, 2.6.1.9). Catalysed by aspartate aminotransferase: CEP49_02065; histidinol-phosphate aminotransferase: CEP49_02740, CEP49_04920.

Isoleucine biosynthesis, pyruvate => 2-oxobutanoate (module M00535, partly present):
1. Pyruvate => (R)-2-Methylmalate. Reaction R07399.
2. (R)-2-Methylmalate => 2-Methylmaleate. (R)-2-Methylmalate <=> 2-Methylmaleate + H2O (R03896, EC 4.2.1.35). Catalysed by 3-isopropylmalate/(R)-2-methylmalate dehydratase large subunit: leuC (CEP49_02515); 3-isopropylmalate/(R)-2-methylmalate dehydratase small subunit: leuD (CEP49_02520).
3. 2-Methylmaleate => D-erythro-3-Methylmalate. 2-Methylmaleate + H2O <=> D-erythro-3-Methylmalate (R03898, EC 4.2.1.35). Catalysed by 3-isopropylmalate/(R)-2-methylmalate dehydratase large subunit: leuC; 3-isopropylmalate/(R)-2-methylmalate dehydratase small subunit: leuD.
4. D-erythro-3-Methylmalate => 2-Oxobutanoate. 2-Oxobutanoate + CO2 + NADH + H+ <=> D-erythro-3-Methylmalate + NAD+ (R00994, EC 1.1.1.85). Catalysed by 3-isopropylmalate dehydrogenase: leuB (CEP49_02510).

Cysteine biosynthesis, methionine => cysteine (module M00609, partly present):
1. L-Methionine => S-Adenosyl-L-methionine. Orthophosphate + Diphosphate + S-Adenosyl-L-methionine <=> ATP + L-Methionine + H2O (R00177, EC 2.5.1.6). Catalysed by S-adenosylmethionine synthetase: metK (CEP49_06570).
2. S-Adenosyl-L-methionine => S-Adenosyl-L-homocysteine. Reaction R10404.
3. S-Adenosyl-L-homocysteine => S-Ribosyl-L-homocysteine. S-Adenosyl-L-homocysteine + H2O <=> S-Ribosyl-L-homocysteine + Adenine (R00194, EC 3.2.2.9). Catalysed by adenosylhomocysteine nucleosidase: mtnN (CEP49_08090).
4. S-Ribosyl-L-homocysteine => L-Homocysteine. S-Ribosyl-L-homocysteine <=> (S)-4,5-Dihydroxypentane-2,3-dione + L-Homocysteine (R01291, EC 4.4.1.21). Catalysed by S-ribosylhomocysteine lyase: CEP49_03745.
5. L-Homocysteine => L-Cystathionine. Reaction R10305.
6. L-Cystathionine => L-Cysteine. Reaction R01001.

Formaldehyde assimilation, ribulose monophosphate pathway (module M00345, partly present):
1. D-Ribulose 5-phosphate + Formaldehyde <=> D-arabino-Hex-3-ulose 6-phosphate. Reaction R05338.
2. D-arabino-Hex-3-ulose 6-phosphate <=> D-Fructose 6-phosphate. Reaction R05339.
3. D-Fructose 6-phosphate <=> D-Fructose 1,6-bisphosphate. ATP + D-Fructose 6-phosphate <=> ADP + D-Fructose 1,6-bisphosphate (R00756, EC 2.7.1.11). Catalysed by 6-phosphofructokinase 1: pfkA (CEP49_04155).
4. D-Fructose 1,6-bisphosphate <=> D-Glyceraldehyde 3-phosphate. D-Fructose 1,6-bisphosphate <=> Glycerone phosphate + D-Glyceraldehyde 3-phosphate (R01068, EC 4.1.2.13). Catalysed by fructose-bisphosphate aldolase, class II: CEP49_04455.

Further reactions:
  N-Acetyl-L-citrulline => L-Citrulline. N-Acetyl-L-citrulline + H2O <=> Acetate + L-Citrulline (R09107, EC 3.5.1.16). Catalysed by acetylornithine deacetylase: CEP49_00850.
  L-Threonine => 2-Oxobutanoate. L-Threonine <=> 2-Oxobutanoate + Ammonia (R00996, EC 4.3.1.19). Catalysed by threonine dehydratase: ilvA (CEP49_02975).
  O-Phospho-L-homoserine => L-Threonine. O-Phospho-L-homoserine + H2O <=> L-Threonine + Orthophosphate (R01466, EC 4.2.3.1). Catalysed by threonine synthase: CEP49_07185.
  L-Arogenate => L-Phenylalanine. L-Arogenate <=> L-Phenylalanine + H2O + CO2 (R00691, EC 4.2.1.51). Catalysed by chorismate mutase / prephenate dehydratase: CEP49_04580.
  L-Serine => O-Acetyl-L-serine. L-Serine + Acetyl-CoA <=> O-Acetyl-L-serine + CoA (R00586, EC 2.3.1.30). Catalysed by serine O-acetyltransferase: CEP49_05160.
  D-Ribose 5-phosphate => 5-Phospho-alpha-D-ribose 1-diphosphate. ATP + D-Ribose 5-phosphate <=> AMP + 5-Phospho-alpha-D-ribose 1-diphosphate (R01049, EC 2.7.6.1). Catalysed by ribose-phosphate pyrophosphokinase: CEP49_00260.
  3-Methyl-2-oxobutanoic acid => alpha-Isopropylmalate. alpha-Isopropylmalate + CoA <=> Acetyl-CoA + 3-Methyl-2-oxobutanoic acid + H2O (R01213, EC 2.3.3.13). Catalysed by 2-isopropylmalate synthase: CEP49_02505.
  alpha-Isopropylmalate => (2R,3S)-3-Isopropylmalate. (2R,3S)-3-Isopropylmalate <=> alpha-Isopropylmalate (R10170, EC 4.2.1.33). Catalysed by 3-isopropylmalate/(R)-2-methylmalate dehydratase large subunit: leuC; 3-isopropylmalate/(R)-2-methylmalate dehydratase small subunit: leuD.
  (2R,3S)-3-Isopropylmalate => 4-Methyl-2-oxopentanoate. (2R,3S)-3-Isopropylmalate + NAD+ <=> 4-Methyl-2-oxopentanoate + CO2 + NADH + H+ (R10052, EC 1.1.1.85). Catalysed by 3-isopropylmalate dehydrogenase: leuB.
  L-Aspartate <=> Oxaloacetate. L-Aspartate + 2-Oxoglutarate <=> Oxaloacetate + L-Glutamate (R00355, EC 2.6.1.1). Catalysed by aspartate aminotransferase: CEP49_02065.
  L-Aspartate => L-Asparagine. ATP + L-Aspartate + Ammonia <=> AMP + Diphosphate + L-Asparagine (R00483, EC 6.3.1.1). Catalysed by aspartate--ammonia ligase: CEP49_04475.
  L-Glutamate => L-Glutamine. ATP + L-Glutamate + Ammonia <=> ADP + Orthophosphate + L-Glutamine (R00253, EC 6.3.1.2). Catalysed by glutamine synthetase: glnA (CEP49_04250).
  L-Glutamine => L-Glutamate. 2 L-Glutamate + NADP+ <=> L-Glutamine + 2-Oxoglutarate + NADPH + H+ (R00114, EC 1.4.1.13). Catalysed by glutamate synthase (NADPH) large chain: CEP49_02890; glutamate synthase (NADPH) small chain: CEP49_02885.
  Glycine <=> L-Serine. 5,10-Methylenetetrahydrofolate + Glycine + H2O <=> Tetrahydrofolate + L-Serine (R00945, EC 2.1.2.1). Catalysed by glycine hydroxymethyltransferase: glyA (CEP49_02920).
  L-Serine => Pyruvate. L-Serine <=> Pyruvate + Ammonia (R00220, EC 4.3.1.17, 4.3.1.19). Catalysed by L-serine dehydratase: CEP49_01785; threonine dehydratase: ilvA.
  2-Oxoglutarate <=> L-Glutamate. L-Alanine + 2-Oxoglutarate <=> Pyruvate + L-Glutamate (R00258, EC 2.6.1.2). Catalysed by alanine-synthesizing transaminase: CEP49_06050.
  (S)-1-Pyrroline-5-carboxylate => L-Proline. L-Proline + NAD+ <=> (S)-1-Pyrroline-5-carboxylate + NADH + H+ (R01248, EC 1.5.1.2). Catalysed by pyrroline-5-carboxylate reductase: CEP49_06030.
  L-Histidinol => L-Histidine. L-Histidinol + 2 NAD+ + H2O <=> L-Histidine + 2 NADH + 2 H+ (R01158, EC 1.1.1.23). Catalysed by histidinol dehydrogenase: hisD.
  L-Leucine <=> 4-Methyl-2-oxopentanoate. L-Leucine + 2-Oxoglutarate <=> 4-Methyl-2-oxopentanoate + L-Glutamate (R01090, EC 2.6.1.42). Catalysed by branched-chain amino acid aminotransferase: CEP49_03620.

Modules complete in this genome:
  Valine/isoleucine biosynthesis, pyruvate => valine / 2-oxobutanoate => isoleucine (M00019)
  Serine biosynthesis, glycerate-3P => serine (M00020)
  Shikimate pathway, phosphoenolpyruvate + erythrose-4P => chorismate (M00022)
  Tryptophan biosynthesis, chorismate => tryptophan (M00023)
  Histidine biosynthesis, PRPP => histidine (M00026)
  Ornithine biosynthesis, glutamate => ornithine (M00028)
  Citrate cycle, first carbon oxidation, oxaloacetate => 2-oxoglutarate (M00010)
  Glycolysis, core module involving three-carbon compounds (M00002)
  PRPP biosynthesis, ribose-5P => PRPP (M00005)
  Pentose phosphate pathway, non-oxidative phase, fructose-6P => ribose-5P (M00007)
  Proline biosynthesis, glutamate => proline (M00015)
  Lysine biosynthesis, succinyl-DAP pathway, aspartate => lysine (M00016)
  Methionine biosynthesis, aspartate => homoserine => methionine (M00017)
  Threonine biosynthesis, aspartate => homoserine => threonine (M00018)
  Isoleucine biosynthesis, threonine => 2-oxobutanoate => isoleucine (M00570)
  Leucine biosynthesis, 2-oxoisovalerate => 2-oxoisocaproate (M00432)
  Arginine biosynthesis, ornithine => arginine (M00844)
